Others in Escherichia coli MP021017 12
Subsystem of AGORA2 Escherichia coli MP021017 12, a genome-scale metabolic model of Escherichia coli MP021017 12, version 2.01. It holds 6 reactions and 8 genes.

reaction | equation | compartment | EC | gene rule | PMID
CRNCDH: Carnityl-CoA dehydratse | L-Carnitinyl-CoA ⇌ crotonobetainyl-CoA + Water | cytosol | 4.2.1.149 | ECMP02101712_RS22695 or WP_001295419.1 | -
DHBS: 2,3-dihydroxybenzoate adenylate synthase | 2,3-Dihydroxybenzoate + ATP + proton → (2,3-Dihydroxybenzoyl)adenylate + Diphosphate | cytosol | 2.7.7.58 | ECMP02101712_RS20510 | -
PARGIH: Protein arginine iminohydrolase | L-Arginyl-Protein + Water + proton ⇌ Ammonium + Protein L-citrulline | cytosol | - | ECMP02101712_RS20750 | -
PRODTHLOX: NADPH protein-disulfide oxidoreductase | Nicotinamide adenine dinucleotide phosphate + Protein dithiol ⇌ proton + Nicotinamide adenine dinucleotide phosphate - reduced + Protein disulfide | cytosol | - | ECMP02101712_RS02845 | -
TPRDPCOAS: triphosphoribosyl-dephospho-CoA synthase | ATP + Dephospho-CoA + proton ⇌ Adenine + 2-(5-triphosphoribosyl)-3-dephospho-CoA | cytosol | - | ECMP02101712_RS11215 or WP_001295473.1 | -
TRDOXOX: Peptide-methionine thioredoxin-disulfide S-oxidoreductase | Water + Peptide-L-methionine + Oxidized thioredoxin ⇌ Peptide-L-methionine (R)-S-oxide + Reduced thioredoxin | cytosol | - | ECMP02101712_RS14425 | -

Genes: ECMP02101712_RS22695, WP_001295419.1, ECMP02101712_RS20510, ECMP02101712_RS20750, ECMP02101712_RS02845, ECMP02101712_RS11215, WP_001295473.1, ECMP02101712_RS14425